Transport in an organism or community that the file does not name (part 2 of 2)
Subsystem of P3_C4 (Mvgnu/glyclact), a genome-scale metabolic model of an organism or community that the file does not name. It holds 201 reactions and 254 genes.
The model file names no subsystems; reactions are grouped by the subsystem or pathway that their identifiers have in BiGG, VMH, KEGG or MetaCyc, so a group may be only a fragment of its pathway.

- ATP [cytosol] + H2O [cytosol] + Potassium [extracellular space] -> ADP [cytosol] + H+ [cytosol] + Potassium [cytosol] + Phosphate [cytosol]. Potassium ABC transporter (EC 3.6.3.10, 3.6.3.12), encoded by ACBEEBDG_05676 and ACBEEBDG_05677 and ACBEEBDG_05678.
- ATP [cytosol] + H2O [cytosol] + Lactose [extracellular space] -> ADP [cytosol] + H+ [cytosol] + Lactose [cytosol] + Phosphate [cytosol]. Lactose transport via ABC system (import), encoded by ACBEEBDG_04892 or (ACBEEBDG_04962 and ACBEEBDG_04963 and ACBEEBDG_04964).
- L-Cysteate [extracellular space] + ATP [cytosol] + H2O [cytosol] -> L-Cysteate [cytosol] + ADP [cytosol] + H+ [cytosol] + Phosphate [cytosol]. Cysteate transport via ABC system, encoded by ACBEEBDG_03866 and ACBEEBDG_03867 and ACBEEBDG_03868.
- ATP [cytosol] + H2O [cytosol] + L-Leucine [extracellular space] -> ADP [cytosol] + H+ [cytosol] + L-Leucine [cytosol] + Phosphate [cytosol]. L-leucine transport via ABC system, encoded by ACBEEBDG_01333 or ACBEEBDG_02594 or ACBEEBDG_04202 or ACBEEBDG_05885 or (ACBEEBDG_00391 and ACBEEBDG_00392 and ACBEEBDG_00393).
- H+ [extracellular space] + L-Leucine [extracellular space] -> H+ [cytosol] + L-Leucine [cytosol]. L leucine reversible transport via proton symport, encoded by ACBEEBDG_00409 or ACBEEBDG_03064.
- H+ [extracellular space] + Lipoate [extracellular space] -> H+ [cytosol] + Lipoate [cytosol]. Lipoate transport via proton symport, encoded by ACBEEBDG_04825.
- ATP [cytosol] + H2O [cytosol] + Laminaribiose [extracellular space] -> ADP [cytosol] + H+ [cytosol] + Laminaribiose [cytosol] + Phosphate [cytosol]. Laminoribiose transport via ABC-transporter, encoded by ACBEEBDG_04953 and ACBEEBDG_07506.
- ATP [cytosol] + H2O [cytosol] + Lysine-glutamine-glycine tripeptide [extracellular space] -> ADP [cytosol] + H+ [cytosol] + Lysine-glutamine-glycine tripeptide [cytosol] + Phosphate [cytosol]. Tripeptide transport, encoded by ACBEEBDG_04485.
- H+ [extracellular space] + L-Lysine [cytosol] -> H+ [cytosol] + L-Lysine [extracellular space]. L lysine transport out via proton antiport reversible, encoded by ACBEEBDG_00333 or ACBEEBDG_04710.
- ATP [cytosol] + H2O [cytosol] + Maltoheptaose [extracellular space] -> ADP [cytosol] + H+ [cytosol] + Maltoheptaose [cytosol] + Phosphate [cytosol]. MALTHPabc, encoded by ACBEEBDG_06789.
- ATP [cytosol] + H2O [cytosol] + Maltohexaose [extracellular space] -> ADP [cytosol] + H+ [cytosol] + Maltohexaose [cytosol] + Phosphate [cytosol]. Maltohexaose transport via ABC system, encoded by ACBEEBDG_01186 and ACBEEBDG_01191.
- ATP [cytosol] + H2O [cytosol] + Maltotriose [extracellular space] -> ADP [cytosol] + H+ [cytosol] + Maltotriose [cytosol] + Phosphate [cytosol]. Maltotriose transport via ABC system (EC 3.6.3), encoded by (ACBEEBDG_01186 and ACBEEBDG_01191) or (ACBEEBDG_04953 and ACBEEBDG_07506).
- ATP [cytosol] + H2O [cytosol] + Maltose [extracellular space] -> ADP [cytosol] + H+ [cytosol] + Maltose [cytosol] + Phosphate [cytosol]. Maltose transport via ABC system (EC 3.6.3.19), encoded by ACBEEBDG_01186 or ACBEEBDG_01191 or ACBEEBDG_04892 or ACBEEBDG_06789 or ACBEEBDG_07085 or (ACBEEBDG_04953 and ACBEEBDG_07506) or (ACBEEBDG_01186 and ACBEEBDG_01187 and ACBEEBDG_01188) or (ACBEEBDG_04650 and ACBEEBDG_07628 and ACBEEBDG_07630) or (ACBEEBDG_05095 and ACBEEBDG_07017 and ACBEEBDG_07505).
- Maltose [extracellular space] + Phosphoenolpyruvate [cytosol] -> Maltose 6'-phosphate [cytosol] + Pyruvate [cytosol]. Maltose transport via PEP:Pyr PTS, encoded by ACBEEBDG_04215 or (ACBEEBDG_01226 and ACBEEBDG_01227).
- L-Malate [extracellular space] + Sodium [extracellular space] -> L-Malate [cytosol] + Sodium [cytosol]. Namalate symporter, encoded by ACBEEBDG_04639.
- H+ [extracellular space] + D-Mannose 1-phosphate [extracellular space] <-> H+ [cytosol] + D-Mannose 1-phosphate [cytosol]. MAN1P transport inout via proton symport, no gene assigned.
- ATP [cytosol] + H2O [cytosol] + Mannotetraose [extracellular space] -> ADP [cytosol] + H+ [cytosol] + Mannotetraose [cytosol] + Phosphate [cytosol]. Mannotetraose transport via ABC transporter, no gene assigned.
- D-Mannose [extracellular space] + Phosphoenolpyruvate [cytosol] -> D-Mannose 6-phosphate [cytosol] + Pyruvate [cytosol]. D-mannose transport via PEP:Pyr PTS, encoded by ACBEEBDG_02631 or (ACBEEBDG_01226 and ACBEEBDG_01227).
- ATP [cytosol] + H2O [cytosol] + Melibiose [extracellular space] -> ADP [cytosol] + H+ [cytosol] + Melibiose [cytosol] + Phosphate [cytosol]. Melibiose transport via ABC system (import), encoded by ACBEEBDG_04953 and ACBEEBDG_07506.
- ATP [cytosol] + H2O [cytosol] + L-Methionine Sulfoxide [extracellular space] -> ADP [cytosol] + H+ [cytosol] + L-Methionine Sulfoxide [cytosol] + Phosphate [cytosol]. L-Methionine S-oxide transport via ABC system, encoded by ACBEEBDG_02773 or ACBEEBDG_04145.
- ATP [cytosol] + H2O [cytosol] + L-methionine-R-sulfoxide [extracellular space] -> ADP [cytosol] + H+ [cytosol] + L-methionine-R-sulfoxide [cytosol] + Phosphate [cytosol]. L-Methionine R-oxide transport via ABC system, encoded by ACBEEBDG_02773 or ACBEEBDG_04145.
- ATP [cytosol] + H2O [cytosol] + L methionine R oxide [extracellular space] -> ADP [cytosol] + H+ [cytosol] + L methionine R oxide [cytosol] + Phosphate [cytosol]. L methionine R oxide transport via ABC system, encoded by (ACBEEBDG_02770 and ACBEEBDG_02771 and ACBEEBDG_02773) or (ACBEEBDG_05882 and ACBEEBDG_05883 and ACBEEBDG_05884 and ACBEEBDG_05885).
- ATP [cytosol] + H2O [cytosol] + L Methionine S oxide [extracellular space] -> ADP [cytosol] + H+ [cytosol] + L Methionine S oxide [cytosol] + Phosphate [cytosol]. L methionine S oxide transport via ABC system, encoded by (ACBEEBDG_02770 and ACBEEBDG_02771 and ACBEEBDG_02773) or (ACBEEBDG_05882 and ACBEEBDG_05883 and ACBEEBDG_05884 and ACBEEBDG_05885).
- ATP [cytosol] + H2O [cytosol] + L-Methionine [extracellular space] -> ADP [cytosol] + H+ [cytosol] + L-Methionine [cytosol] + Phosphate [cytosol]. L-methionine transport via ABC system, encoded by ACBEEBDG_01333 or ACBEEBDG_02447 or ACBEEBDG_02594 or ACBEEBDG_03078 or ACBEEBDG_04202 or ACBEEBDG_05885 or ACBEEBDG_07481 or (ACBEEBDG_02448 and ACBEEBDG_02773) or (ACBEEBDG_02448 and ACBEEBDG_04145) or (ACBEEBDG_02447 and ACBEEBDG_02448 and ACBEEBDG_02773) or (ACBEEBDG_02447 and ACBEEBDG_02448 and ACBEEBDG_04145) or (ACBEEBDG_02770 and ACBEEBDG_02771 and ACBEEBDG_02773) or (ACBEEBDG_05882 and ACBEEBDG_05883 and ACBEEBDG_05884 and ACBEEBDG_05885).
- Magnesium [cytosol] <-> Magnesium [extracellular space]. Magnesium transport in/out via permease (no H+), encoded by ACBEEBDG_00283 or ACBEEBDG_01264 or ACBEEBDG_01742 or ACBEEBDG_02863 or ACBEEBDG_03193 or ACBEEBDG_03415 or ACBEEBDG_04418.
- D-Mannitol [extracellular space] + Phosphoenolpyruvate [cytosol] -> D-Mannitol 1-phosphate [cytosol] + Pyruvate [cytosol]. Mannitol transport via PEP:Pyr PTS, encoded by ACBEEBDG_02631 or ACBEEBDG_05633 or (ACBEEBDG_01226 and ACBEEBDG_01227).
- ATP [cytosol] + H2O [cytosol] + Manganese [extracellular space] -> ADP [cytosol] + H+ [cytosol] + Manganese [cytosol] + Phosphate [cytosol]. Manganese transport via ABC system (EC 3.6.3.35), encoded by ACBEEBDG_02617 or ACBEEBDG_06655.
- H+ [extracellular space] + Manganese [extracellular space] -> H+ [cytosol] + Manganese [cytosol]. Manganese transport in via proton symport, encoded by ACBEEBDG_00439.
- ATP [cytosol] + H2O [cytosol] + Molybdate [extracellular space] -> ADP [cytosol] + H+ [cytosol] + Molybdate [cytosol] + Phosphate [cytosol]. Molybdate transport via ABC system (EC 3.6.3.29), encoded by ACBEEBDG_06268 or (ACBEEBDG_06268 and ACBEEBDG_06269 and ACBEEBDG_06270).
- ATP [cytosol] + H2O [cytosol] + Methanesulfonate [extracellular space] -> ADP [cytosol] + H+ [cytosol] + Methanesulfonate [cytosol] + Phosphate [cytosol]. Methanesulfonate transport via ABC system, encoded by ACBEEBDG_03866 and ACBEEBDG_03867 and ACBEEBDG_03868.
- Potassium [periplasm] + Sodium [periplasm] -> Potassium [cytosol] + Sodium [cytosol]. Potassium/sodium symport system (periplasm), encoded by ACBEEBDG_02710.
- 2 H+ [extracellular space] + Sodium [cytosol] -> 2 H+ [cytosol] + Sodium [extracellular space]. Sodium proton antiporter (H:NA is 2), encoded by ACBEEBDG_00634.
- H+ [extracellular space] + Nitrate [extracellular space] -> H+ [cytosol] + Nitrate [cytosol]. Nitrate transport in via proton symport, encoded by ACBEEBDG_06530.
- H+ [extracellular space] + L Ornithine [extracellular space] -> H+ [cytosol] + L Ornithine [cytosol]. Ornithine transport in via proton symport, encoded by ACBEEBDG_05576.
- ATP [cytosol] + H2O [cytosol] + Phosphate [extracellular space] -> ADP [cytosol] + H+ [cytosol] + 2 Phosphate [cytosol]. Phosphate transport via ABC system (EC 3.6.3.27), encoded by ACBEEBDG_02817 or (ACBEEBDG_04504 and ACBEEBDG_04505 and ACBEEBDG_04506) or (ACBEEBDG_01452 and ACBEEBDG_01453 and ACBEEBDG_01454 and ACBEEBDG_01455) or (ACBEEBDG_02817 and ACBEEBDG_04504 and ACBEEBDG_04505 and ACBEEBDG_04506).
- ATP [cytosol] + H2O [cytosol] + Diphosphate [extracellular space] -> ADP [cytosol] + H+ [cytosol] + Phosphate [cytosol] + Diphosphate [cytosol]. Diphosphate transport in via ABC system, encoded by ACBEEBDG_02817 and ACBEEBDG_04504 and ACBEEBDG_04505 and ACBEEBDG_04506.
- ATP [cytosol] + H2O [cytosol] + Proline-histidine-glutamine tripeptide [extracellular space] -> ADP [cytosol] + H+ [cytosol] + Phosphate [cytosol] + Proline-histidine-glutamine tripeptide [cytosol]. Tripeptide Opp3 transport, encoded by ACBEEBDG_05384 and ACBEEBDG_07229 and ACBEEBDG_07230 and ACBEEBDG_07231 and ACBEEBDG_07232.
- ATP [cytosol] + H2O [cytosol] + L-Proline [extracellular space] -> ADP [cytosol] + H+ [cytosol] + Phosphate [cytosol] + L-Proline [cytosol]. L-proline transport via ABC system, encoded by ACBEEBDG_01333 or ACBEEBDG_02594 or ACBEEBDG_04202 or ACBEEBDG_05537 or ACBEEBDG_05885 or (ACBEEBDG_00086 and ACBEEBDG_00087) or (ACBEEBDG_03739 and ACBEEBDG_03740).
- ATP [cytosol] + H2O [cytosol] + Putrescine [extracellular space] -> ADP [cytosol] + H+ [cytosol] + Phosphate [cytosol] + Putrescine [cytosol]. Putrescine transport via ABC system (EC 3.6.3.31), encoded by ACBEEBDG_00509 or ACBEEBDG_05122 or ACBEEBDG_05241 or ACBEEBDG_05244 or (ACBEEBDG_05122 and ACBEEBDG_05241) or (ACBEEBDG_05242 and ACBEEBDG_05244) or (ACBEEBDG_05124 and ACBEEBDG_05241 and ACBEEBDG_05242 and ACBEEBDG_05244) or (ACBEEBDG_05241 and ACBEEBDG_05242 and ACBEEBDG_05243 and ACBEEBDG_05244).
- H+ [extracellular space] + Riboflavin C17H20N4O6 [extracellular space] -> H+ [cytosol] + Riboflavin C17H20N4O6 [cytosol]. Riboflavin transport in via proton symport, encoded by ACBEEBDG_00771 and ACBEEBDG_06507 and ACBEEBDG_06508 and ACBEEBDG_06509.
- ATP [cytosol] + H2O [cytosol] + L-Rhamnose [extracellular space] -> ADP [cytosol] + H+ [cytosol] + Phosphate [cytosol] + L-Rhamnose [cytosol]. L-rhamnose transport (ATP-dependent), encoded by ACBEEBDG_05620 and ACBEEBDG_06241 and ACBEEBDG_06242.
- Phosphoenolpyruvate [cytosol] + Salicin [extracellular space] -> Pyruvate [cytosol] + Salicin 6-phosphate [cytosol]. Salicin transport via PEP:Pyr PTS, encoded by ACBEEBDG_01226 and ACBEEBDG_01227.
- ATP [cytosol] + H2O [cytosol] + Serine-glutamine-glycine tripeptide [extracellular space] -> ADP [cytosol] + H+ [cytosol] + Phosphate [cytosol] + Serine-glutamine-glycine tripeptide [cytosol]. Tripeptide transport, encoded by ACBEEBDG_04485 or (ACBEEBDG_05384 and ACBEEBDG_07229 and ACBEEBDG_07230 and ACBEEBDG_07231 and ACBEEBDG_07232).
- H+ [extracellular space] + L-Serine [extracellular space] -> H+ [cytosol] + L-Serine [cytosol]. L serine reversible transport via proton symport, encoded by ACBEEBDG_02032.
- ATP [cytosol] + H2O [cytosol] + Iron bound extracellular staphyloferrin B [extracellular space] -> ADP [cytosol] + Fe2+ [cytosol] + H+ [cytosol] + Phosphate [cytosol] + Staphyloferrin B [cytosol]. Siderophore Mediated Iron Acquisition: Staphyloferrin A transport via ABC, encoded by ACBEEBDG_00848 and ACBEEBDG_02439.
- Staphyloferrin B [cytosol] -> Staphyloferrin B [extracellular space]. STFRNBt, encoded by ACBEEBDG_00452.
- ATP [cytosol] + H2O [cytosol] + Iron bound extracellular staphyloferrin A [extracellular space] -> ADP [cytosol] + Fe2+ [cytosol] + H+ [cytosol] + Phosphate [cytosol] + Staphyloferrin A [cytosol]. Siderophore Mediated Iron Acquisition: Staphyloferrin B transport via ABC, encoded by ACBEEBDG_00848 and ACBEEBDG_01550.
- ATP [cytosol] + H2O [cytosol] + Staphyloferrin A [cytosol] -> ADP [cytosol] + H+ [cytosol] + Phosphate [cytosol] + Staphyloferrin A [extracellular space]. Siderophore Mediated Iron Acquisition: Staphyloferrin A export, encoded by ACBEEBDG_00848 and ACBEEBDG_02439.
- Staphyloferrin A [cytosol] -> Staphyloferrin A [extracellular space]. STFRNAt, encoded by ACBEEBDG_02677.
- H+ [extracellular space] + Sulfate [extracellular space] -> H+ [cytosol] + Sulfate [cytosol]. Sulfate transport in via proton symport, encoded by ACBEEBDG_04565 or ACBEEBDG_05612.
- ATP [cytosol] + H2O [cytosol] + Spermidine [extracellular space] -> ADP [cytosol] + H+ [cytosol] + Phosphate [cytosol] + Spermidine [cytosol]. Spermidine transport via ABC system (EC 3.6.3.31), encoded by ACBEEBDG_05241 or ACBEEBDG_05242 or ACBEEBDG_05244 or (ACBEEBDG_05122 and ACBEEBDG_05241) or (ACBEEBDG_05242 and ACBEEBDG_05244) or (ACBEEBDG_05241 and ACBEEBDG_05242 and ACBEEBDG_05243 and ACBEEBDG_05244).
- ATP [cytosol] + H2O [cytosol] + Sucrose [periplasm] -> ADP [cytosol] + H+ [cytosol] + Phosphate [cytosol] + Sucrose [cytosol]. Sucrose ABC transporter (periplasm), encoded by ACBEEBDG_04651 and ACBEEBDG_07506.
- Phosphoenolpyruvate [cytosol] + Sucrose [extracellular space] -> Pyruvate [cytosol] + Sucrose 6-phosphate [cytosol]. Sucrose transport via PEP:Pyr PTS, encoded by ACBEEBDG_02631 or ACBEEBDG_04587 or (ACBEEBDG_01226 and ACBEEBDG_01227) or (ACBEEBDG_01226 and ACBEEBDG_01227 and ACBEEBDG_05599).
- ATP [cytosol] + H2O [cytosol] + Sulfoacetate [extracellular space] -> ADP [cytosol] + H+ [cytosol] + Phosphate [cytosol] + Sulfoacetate [cytosol]. Sulfoacetate transport via ABC system, encoded by ACBEEBDG_03866 and ACBEEBDG_03867 and ACBEEBDG_03868.
- ATP [cytosol] + H2O [cytosol] + Sulfate [extracellular space] -> ADP [cytosol] + H+ [cytosol] + Phosphate [cytosol] + Sulfate [cytosol]. Sulfate transport via ABC system (EC 3.6.3.25), encoded by ACBEEBDG_00560 or ACBEEBDG_05067 or (ACBEEBDG_04828 and ACBEEBDG_04829 and ACBEEBDG_04830 and ACBEEBDG_04831).
- Sulfur [extracellular space] <-> Sulfur [cytosol]. Sulfur diffusion, spontaneous (no gene).
- ATP [cytosol] + H2O [cytosol] + Taurine [extracellular space] -> ADP [cytosol] + H+ [cytosol] + Phosphate [cytosol] + Taurine [cytosol]. Taurine transport via ABC system (EC 3.6.3.36), encoded by ACBEEBDG_06575 or ACBEEBDG_06655 or (ACBEEBDG_03866 and ACBEEBDG_03867 and ACBEEBDG_03868).
- H+ [extracellular space] + Thymidine [extracellular space] -> H+ [cytosol] + Thymidine [cytosol]. Thymidine transport in via proton symport, encoded by ACBEEBDG_00423 or ACBEEBDG_01574 or ACBEEBDG_02543 or ACBEEBDG_04165.
- ATP [cytosol] + H2O [cytosol] + Thiamin [extracellular space] -> ADP [cytosol] + H+ [cytosol] + Phosphate [cytosol] + Thiamin [cytosol]. Thiamine transport via ABC system, encoded by ACBEEBDG_03579 or ACBEEBDG_05034 or (ACBEEBDG_03579 and ACBEEBDG_03580) or (ACBEEBDG_03580 and ACBEEBDG_05034).
- H+ [extracellular space] + Thymine [extracellular space] -> H+ [cytosol] + Thymine [cytosol]. Thymine transport inout via proton symport, no gene assigned.
- ATP [cytosol] + H2O [cytosol] + Trehalose [extracellular space] -> ADP [cytosol] + H+ [cytosol] + Phosphate [cytosol] + Trehalose [cytosol]. Trehalose  transport via ABC system, encoded by ACBEEBDG_06789 or (ACBEEBDG_04953 and ACBEEBDG_07506).
- Phosphoenolpyruvate [cytosol] + Trehalose [extracellular space] -> Pyruvate [cytosol] + Alpha,alpha'-Trehalose 6-phosphate [cytosol]. Trehalose transport via PEP:Pyr PTS (EC 2.7.1.69), encoded by ACBEEBDG_02631 or (ACBEEBDG_01226 and ACBEEBDG_01227 and ACBEEBDG_07038).
- ATP [cytosol] + H2O [cytosol] + Thiosulfate [extracellular space] -> ADP [cytosol] + H+ [cytosol] + Phosphate [cytosol] + Thiosulfate [cytosol]. Thiosulfate transport via ABC system (EC 3.6.3.25), encoded by ACBEEBDG_05067.
- H+ [extracellular space] + Tetracycline [cytosol] -> H+ [cytosol] + Tetracycline [extracellular space]. Tetracyline/H+ Antiport, encoded by ACBEEBDG_04045.
- H+ [extracellular space] + Urate [extracellular space] -> H+ [cytosol] + Urate [cytosol]. Urate permease, encoded by ACBEEBDG_00682.
- H+ [extracellular space] + Uracil [extracellular space] -> H+ [cytosol] + Uracil [cytosol]. Uracil transport in via proton symport, encoded by ACBEEBDG_01056 or ACBEEBDG_04022.
- ATP [cytosol] + H2O [cytosol] + L-Valine [extracellular space] -> ADP [cytosol] + H+ [cytosol] + Phosphate [cytosol] + L-Valine [cytosol]. L-valine transport via ABC system, encoded by ACBEEBDG_01333 or ACBEEBDG_02594 or ACBEEBDG_04202 or ACBEEBDG_05885 or (ACBEEBDG_00391 and ACBEEBDG_00392 and ACBEEBDG_00393).
- H+ [extracellular space] + L-Valine [extracellular space] -> H+ [cytosol] + L-Valine [cytosol]. L valine reversible transport via proton symport, encoded by ACBEEBDG_00409 or ACBEEBDG_03064.
- H+ [extracellular space] + Xanthine [extracellular space] -> H+ [cytosol] + Xanthine [cytosol]. Xanthine transport in via proton symport, encoded by ACBEEBDG_00682 or ACBEEBDG_04022.
- ATP [cytosol] + H2O [cytosol] + Xylotriose [extracellular space] -> ADP [cytosol] + H+ [cytosol] + Phosphate [cytosol] + Xylotriose [cytosol]. Xylotriose ABC transport, no gene assigned.
- ATP [cytosol] + H2O [cytosol] + Xylan (4 backbone units, 1 glcur side chain) [extracellular space] -> ADP [cytosol] + H+ [cytosol] + Phosphate [cytosol] + Xylan (4 backbone units, 1 glcur side chain) [cytosol]. Oligo-xylan ABC transport, encoded by ACBEEBDG_05620 and ACBEEBDG_06241 and ACBEEBDG_06242 and ACBEEBDG_06244.
- ATP [cytosol] + H2O [cytosol] + Xylobiose [extracellular space] -> ADP [cytosol] + H+ [cytosol] + Phosphate [cytosol] + Xylobiose [cytosol]. Xylobiose ABC transport, no gene assigned.
- ATP [cytosol] + H2O [cytosol] + D-Xylose [extracellular space] -> ADP [cytosol] + H+ [cytosol] + Phosphate [cytosol] + D-Xylose [cytosol]. D-xylose transport via ABC system, encoded by (ACBEEBDG_00903 and ACBEEBDG_06809) or (ACBEEBDG_05620 and ACBEEBDG_06241 and ACBEEBDG_06242 and ACBEEBDG_06244).
- H+ [extracellular space] + D-Xylose [extracellular space] -> H+ [cytosol] + D-Xylose [cytosol]. D-xylose transport in via proton symport, encoded by ACBEEBDG_07014.
- Folate [extracellular space] -> Folate [cytosol]. Facilitated diffusion, encoded by ACBEEBDG_06507 and ACBEEBDG_06508 and ACBEEBDG_06509.
- R Acetoin [extracellular space] + ATP [cytosol] + H2O [cytosol] -> R Acetoin [cytosol] + ADP [cytosol] + H+ [cytosol] + Phosphate [cytosol]. Acetoin transport via ABC system, encoded by ACBEEBDG_07493 or (ACBEEBDG_01257 and ACBEEBDG_01259 and ACBEEBDG_02213 and ACBEEBDG_03557).
- R Acetoin [cytosol] + ATP [cytosol] + H2O [cytosol] -> R Acetoin [extracellular space] + ADP [cytosol] + H+ [cytosol] + Phosphate [cytosol]. Acetoin efflux  via ABC system, encoded by ACBEEBDG_01257 and ACBEEBDG_01259 and ACBEEBDG_02213 and ACBEEBDG_03557.
- ATP [cytosol] + Calcium [cytosol] + H2O [cytosol] -> ADP [cytosol] + Calcium [extracellular space] + H+ [cytosol] + Phosphate [cytosol]. Calcium efflux  via ABC system (EC 3.6.3.8), encoded by ACBEEBDG_01042.
- Calcium [extracellular space] + Citrate [extracellular space] + H+ [extracellular space] -> Calcium [cytosol] + Citrate [cytosol] + H+ [cytosol]. Citrate transport in via Ca complex, encoded by ACBEEBDG_04657.
- Calcium [cytosol] + H+ [extracellular space] -> Calcium [extracellular space] + H+ [cytosol]. Calcium transport inout via proton antiporter, encoded by ACBEEBDG_04267.
- Co2+ [cytosol] <-> Co2+ [extracellular space]. Cobalt (Co+2) transport via diffusion (extracellular to cytoplasm), encoded by ACBEEBDG_00283 or ACBEEBDG_03193.
- ATP [cytosol] + Co2+ [extracellular space] + H2O [cytosol] -> ADP [cytosol] + Co2+ [cytosol] + H+ [cytosol] + Phosphate [cytosol]. Cobalt transport via ABC system, encoded by ACBEEBDG_01901 or ACBEEBDG_02465 or ACBEEBDG_06245 or ACBEEBDG_06928 or (ACBEEBDG_06507 and ACBEEBDG_06508 and ACBEEBDG_06509).
- L-Lactate [extracellular space] <-> L-Lactate [cytosol]. LACLt2, encoded by ACBEEBDG_02552.
- 2 H+ [extracellular space] + L-Lactate [cytosol] + L-Malate [extracellular space] + Sodium [cytosol] -> 2 H+ [cytosol] + L-Lactate [extracellular space] + L-Malate [cytosol] + Sodium [extracellular space]. Malate HNa lactate antiporter, encoded by ACBEEBDG_00533.
- ATP [cytosol] + H2O [cytosol] + D-Methionine [extracellular space] -> ADP [cytosol] + H+ [cytosol] + D-Methionine [cytosol] + Phosphate [cytosol]. D-methionine transport via ABC system, encoded by ACBEEBDG_03078 or (ACBEEBDG_02773 and ACBEEBDG_05067) or (ACBEEBDG_00509 and ACBEEBDG_06298 and ACBEEBDG_07481) or (ACBEEBDG_02447 and ACBEEBDG_02448 and ACBEEBDG_04145) or (ACBEEBDG_02770 and ACBEEBDG_02771 and ACBEEBDG_02773) or (ACBEEBDG_05882 and ACBEEBDG_05883 and ACBEEBDG_05884 and ACBEEBDG_05885).
- H+ [extracellular space] + D-Methionine [cytosol] -> H+ [cytosol] + D-Methionine [extracellular space]. Methionine antiporter, encoded by ACBEEBDG_00819.
- ATP [cytosol] + H2O [cytosol] + Nickel [extracellular space] -> ADP [cytosol] + H+ [cytosol] + Nickel [cytosol] + Phosphate [cytosol]. Nickel transport via ABC system (EC 3.6.3.24), encoded by ACBEEBDG_06245 or (ACBEEBDG_05437 and ACBEEBDG_06613) or (ACBEEBDG_05621 and ACBEEBDG_06245).
- Nickel [cytosol] <-> Nickel [extracellular space]. Nickel transport in/out via permease(noH+), encoded by ACBEEBDG_05437.
- H+ [extracellular space] + Nitrite [extracellular space] -> H+ [cytosol] + Nitrite [cytosol]. Nitrite transport in via proton symport, reversible, encoded by ACBEEBDG_05222.
- H+ [extracellular space] + Nitrite [cytosol] -> H+ [cytosol] + Nitrite [extracellular space]. Nitrite transport out via proton antiport, encoded by ACBEEBDG_05222.
- ATP [cytosol] + H2O [cytosol] + D-Ribose [extracellular space] -> ADP [cytosol] + H+ [cytosol] + Phosphate [cytosol] + D-Ribose [cytosol]. D-ribose transport via ABC system (EC 3.6.3.17), encoded by ACBEEBDG_01565 or ACBEEBDG_04892 or ACBEEBDG_06789 or ACBEEBDG_06810 or (ACBEEBDG_00902 and ACBEEBDG_04556) or (ACBEEBDG_00903 and ACBEEBDG_04559) or (ACBEEBDG_01565 and ACBEEBDG_06809) or (ACBEEBDG_04650 and ACBEEBDG_07628 and ACBEEBDG_07630) or (ACBEEBDG_04554 and ACBEEBDG_04555 and ACBEEBDG_04556 and ACBEEBDG_04557).
- ATP [cytosol] + H2O [cytosol] + D-Ribose [cytosol] -> ADP [cytosol] + H+ [cytosol] + Phosphate [cytosol] + D-Ribose [extracellular space]. D ribose transport out via ABC system, encoded by ACBEEBDG_04554 and ACBEEBDG_04555 and ACBEEBDG_04556 and ACBEEBDG_04557.
- H+ [extracellular space] + Potassium [extracellular space] + Zinc [cytosol] -> H+ [cytosol] + Potassium [cytosol] + Zinc [extracellular space]. Zinc transport out via antiport, encoded by ACBEEBDG_00542.
- ATP [cytosol] + H2O [cytosol] + Zinc [extracellular space] -> ADP [cytosol] + H+ [cytosol] + Phosphate [cytosol] + Zinc [cytosol]. Zinc transport via ABC system (EC 3.6.3.5), encoded by ACBEEBDG_04620 or ACBEEBDG_06245 or (ACBEEBDG_00298 and ACBEEBDG_03333) or (ACBEEBDG_00298 and ACBEEBDG_01464 and ACBEEBDG_01465).
Boundary reactions, extracellular space, both ways: Guanosine 3 phosphate; L Arabinitol.
Boundary reactions, cytosol, both ways: Arsenite; R R 2 3 Butanediol; Benzaldehyde; Phenylethyl alcohol.
Boundary reactions, extracellular space, leaves the system: Pimelate; Trithionate.